blankName (saracardoso/Metabolic_Models): Pyruvate metabolism
Organism: Homo sapiens
33 reactions and 47 genes.

reaction | equation | compartment | EC | gene rule | PMID
MAR01568 | acetaldehyde + H2O + NAD+ => acetate + 2 H+ + NADH | cytosol | 1.2.1.4, 1.2.1.5 | ALDH3B1 or ALDH3A1 or ALDH3B2 or ALDH1A3 | 11790142, 2060039, 2549038, 4387261, 8155713, 8328987 Closed in the default model.
MAR04087 | malate + NAD+ => CO2 + NADH + pyruvate | mitochondria | 1.1.1.38, 1.1.1.39 | ME2 or ME3 | 15989682, 16171388, 4407365, 4778267, 7757881, 8106447
MAR04143 | ATP + HCO3- + pyruvate => ADP + H+ + OAA + Pi | mitochondria | 6.4.1.1 | PC | 12437512, 7918683 Closed in the default model.
MAR04103 | GTP + OAA => CO2 + GDP + PEP | mitochondria | 4.1.1.32 | PCK2 | 11851336, 14505680, 728402, 8325643, 8645161
MAR04280 | H+ + NADH + pyruvate <=> L-lactate + NAD+ | mitochondria | 1.1.1.27 | LDHB or LDHA or UEVLD or LDHC or LDHAL6A or LDHAL6B | 12042361, 17045662, 7449128, 9927705, 18253497
MAR04089 | malate + NADP+ => CO2 + NADPH + pyruvate | cytosol | 1.1.1.38, 1.1.1.40 | RWDD2A or ME1 | 15989682, 16171388, 1935931, 4407365, 4778267, 7757881, 8106447 Closed in the default model.
MAR08512 | D-lactate + NAD+ <=> H+ + NADH + pyruvate | cytosol | 1.1.2.4 | LDHD | -
MAR04091 | malate + NADP+ => CO2 + NADPH + pyruvate | mitochondria | 1.1.1.38, 1.1.1.40 | ME2 or ME3 | 15989682, 16171388, 1935931, 4407365, 4778267, 7757881, 8106447
MAR04093 | acetyl-CoA + H2O => acetate + CoA + H+ | cytosol | 3.1.2.1 | ACOT12 | 11322891, 12545200, 16951743, 34392, 6151837, 7696329 Closed in the default model.
MAR04095 | acetyl-CoA + H2O => acetate + CoA + H+ | mitochondria | 3.1.2.1 | ACOT12 | 11322891, 12545200, 16951743, 34392, 6151837, 7696329 Closed in the default model.
MAR04101 | GTP + OAA => CO2 + GDP + PEP | cytosol | 4.1.1.32 | PCK1 | 11851336, 14505680, 728402, 8325643, 8645161
MAR04193 | CDP + H+ + PEP => CTP + pyruvate | cytosol | 2.7.1.40 | PKM or PKLR | 1009117, 7154942 Closed in the default model.
MAR08498 | acetone + H+ + NADPH + O2 => H2O + hydroxyacetone + NADP+ | cytosol | - | CYP2E1 | - Closed in the default model.
MAR08499 | H+ + hydroxyacetone + NADPH + O2 => 2 H2O + methylglyoxal + NADP+ | cytosol | - | CYP2E1 | - Closed in the default model.
MAR03853 | GSH + methylglyoxal => (R)-S-lactoylglutathione | cytosol | 4.4.1.5 | GLO1 or GLOD4 | -
MAR03857 | (R)-S-lactoylglutathione + H2O => D-lactate + GSH + H+ | cytosol | 3.1.2.6 | HAGH or HAGHL | -
MAR03859 | D-lactate [cytosol] + 2 ferricytochrome C [mitochondria] => 2 ferrocytochrome C [mitochondria] + 2 H+ [cytosol] + pyruvate [cytosol] | several | 1.1.2.4 | LDHD or CYB5D1 | - Closed in the default model.
MAR08502 | (R)-S-lactoylglutathione + H+ + NADH <=> D-lactaldehyde + GSH + NAD+ | cytosol | 1.1.1.1 | ADHFE1 or ADH6 or ADH1A or ADH7 or ADH1B or ADH5 or ADH4 or ADH1C | -
MAR08504 | D-lactaldehyde + H2O + NAD+ => D-lactate + 2 H+ + NADH | cytosol | 1.2.1.3 | ALDH3A2 or ALDH2 or ALDH1B1 or ALDH9A1 or ALDH7A1 | - Closed in the default model.
MAR08509 | D-lactaldehyde + H+ + NADPH => NADP+ + propane-1,2-diol | cytosol | 1.1.1.21, 1.1.1.2 | AKR7A2 or AKR1B1 or AKR1A1 | -
MAR08507 | NAD+ + propane-1,2-diol => D-lactaldehyde + H+ + NADH | cytosol | - | ADHFE1 or ADH6 or PTGR3 or ADH1A or ADH7 or ADH1B or ADH5 or ADH4 or ADH1C | - Closed in the default model.
MAR08508 | NAD+ + propane-1,2-diol => H+ + lactaldehyde + NADH | cytosol | - | ADHFE1 or ADH6 or PTGR3 or ADH1A or ADH7 or ADH1B or ADH5 or ADH4 or ADH1C | - Closed in the default model.
MAR03855 | H+ + lactaldehyde + NADPH => NADP+ + propane-1,2-diol | cytosol | 1.1.1.21 | AKR1B1 or AKR1B10 | - Closed in the default model.
MAR08503 | H2O + lactaldehyde + NAD+ => 2 H+ + L-lactate + NADH | cytosol | 1.2.1.4, 1.2.1.5 | ALDH3B1 or ALDH3A2 or ALDH3A1 or ALDH3B2 or ALDH9A1 or ALDH7A1 or ALDH1A3 | - Closed in the default model.
MAR08514 | 2 ferricytochrome C [mitochondria] + L-lactate [cytosol] => 2 ferrocytochrome C [mitochondria] + 2 H+ [cytosol] + pyruvate [cytosol] | several | 1.1.2.4 | LDHD or CYB5D1 | - Closed in the default model.
MAR03854 | H+ + methylglyoxal + NADH => lactaldehyde + NAD+ | cytosol | 1.1.1.21 | AKR1B1 or AKR1B10 | - Closed in the default model.
MAR08497 | H+ + methylglyoxal + NADPH => hydroxyacetone + NADP+ | cytosol | 1.1.1.21, 1.1.1.2 | AKR7A2 or AKR1B1 or AKR1A1 | -
MAR08500 | H+ + hydroxyacetone + NADPH => NADP+ + propane-1,2-diol | cytosol | 1.1.1.21, 1.1.1.2 | AKR7A2 or AKR1B1 or AKR1A1 | -
MAR08501 | H+ + methylglyoxal + NADPH => D-lactaldehyde + NADP+ | cytosol | 1.1.1.79, 1.1.1.81 | GRHPR | -
MAR08506 | H2O + lactaldehyde + NAD+ => 2 H+ + L-lactate + NADH | mitochondria | 1.2.1.3 | ALDH3A2 or ALDH2 or ALDH1B1 or ALDH9A1 or ALDH7A1 | - Closed in the default model.
MAR08511 | (R)-S-lactoylglutathione + H2O => D-lactate + GSH + H+ | mitochondria | 3.1.2.6 | HAGH or HAGHL | -
MAR08516 | DHAP => methylglyoxal + Pi | cytosol | - | AUH | - Closed in the default model.
MAR08517 | GAP => methylglyoxal + Pi | cytosol | 4.2.3.3 | - | - Closed in the default model.